SRR9205994.asm1 (Gibbons-Lab/2021_microbiome_course_data): Glyoxylate Metabolism
Organism: an organism or community that the file does not name
4 reactions and 3 genes.
The model file names no subsystems; reactions are grouped by the subsystem or pathway that their identifiers have in BiGG, VMH, KEGG or MetaCyc, so a group may be only a fragment of its pathway.

reaction | equation | compartment | EC | gene rule | PMID
4HGLSD | L 4 Hydroxyglutamate semialdehyde + H2O + Nicotinamide adenine dinucleotide <-> L erythro 4 Hydroxyglutamate + 2 H+ + Nicotinamide adenine dinucleotide - reduced | cytosol | 1.2.1.88 | k141_98_340 | -
Dehydroglycine Hydratase | Dehydroglycine + H2O + H+ -> Glyoxylate + Ammonium | cytosol | - | none (spontaneous) | -
Glycolate dehydrogenase (NAD) | Glyoxylate + H+ + Nicotinamide adenine dinucleotide - reduced -> Glycolate + Nicotinamide adenine dinucleotide | cytosol | 1.1.1.26, 1.1.1.29, 1.1.1.79 | k141_37_202 or k141_98_213 | -
Glycolate dehydrogenase (NADP) | Glyoxylate + H+ + Nicotinamide adenine dinucleotide phosphate - reduced -> Glycolate + Nicotinamide adenine dinucleotide phosphate | cytosol | 1.1.1.79 | k141_37_202 | -

Genes: k141_98_340, k141_37_202, k141_98_213